One subsystem of AGORA 1.03 Clostridium tyrobutyricum DSM 2637 = ATCC 25755 = JCM 11008, a genome-scale metabolic model of Clostridium tyrobutyricum DSM 2637 = ATCC 25755 = JCM 11008: 12 reactions and 12 genes.

reaction | equation | compartment | EC | gene rule | PMID
3,4-Dihydroxy-2-butanone-4-phosphate synthase | D-ribulose 5-phosphate(2-) => 3,4-dihydroxy-2-butanone 4-phosphate + Formate + H+ | cytosol | 4.1.99.12 | 1121342.3.peg.856 | -
riboflavin synthase | 4-(1-D-Ribitylamino)-5-aminouracil + 3,4-dihydroxy-2-butanone 4-phosphate => 6,7-Dimethyl-8-(1-D-ribityl)lumazine + 2 H2O + phosphate | cytosol | 2.5.1.78, 2.5.1.9 | 1121342.3.peg.857 | -
riboflavin synthase | 2 6,7-Dimethyl-8-(1-D-ribityl)lumazine => 4-(1-D-Ribitylamino)-5-aminouracil + Riboflavin | cytosol | 2.5.1.9 | 1121342.3.peg.855 | -
flavin reductase (NAD) | H+ + NADH + Riboflavin => NAD+ + Reduced riboflavin | cytosol | 1.5.1.36, 1.5.1.41 | g.207086.CDS.454 | -
Riboflavin Kinase | ATP + Riboflavin => ADP + FMN + H+ | cytosol | 2.7.1.26 | 1121342.3.peg.571 | -
FMN Adenylyltransferase | ATP + FMN + H+ => FAD + Diphosphate | cytosol | 2.7.7.2 | 1121342.3.peg.571 | -
GTP cyclohydrolase II | GTP + 3 H2O => 2,5-Diamino-6-hydroxy-4-(5-phosphoribosylamino)-pyrimidine + Formate + 2 H+ + Diphosphate | cytosol | - | g.207086.CDS.569 | -
diaminohydroxyphosphoribosylaminopyrimidine deaminase | 2,5-Diamino-6-hydroxy-4-(5-phosphoribosylamino)-pyrimidine + H2O + H+ => 5-Amino-6-(5-phosphoribosylamino)uracil + Ammonium | cytosol | - | (g.207086.CDS.182 and g.207086.CDS.182) or (g.207086.CDS.1636 or g.207086.CDS.1651) | -
5-amino-6-(5-phosphoribosylamino)uracil reductase | 5-Amino-6-(5-phosphoribosylamino)uracil + H+ + NADPH => 5-Amino-6-(5-phosphoribitylamino)uracil + NADP+ | cytosol | 1.1.1.193 | 1121342.3.peg.854 | -
GTP cyclohydrolase II (25drapp) | GTP + 3 H2O => 2,5-Diamino-6-(ribosylamino)-4-(3H)-pyrimidinone 5-phosphate + Formate + 2 H+ + Diphosphate | cytosol | 3.5.4.25 | 1121342.3.peg.856 | -
diaminohydroxyphosphoribosylaminopryrimidine deaminase (25drapp) | 2,5-Diamino-6-(ribosylamino)-4-(3H)-pyrimidinone 5-phosphate + H2O + H+ => 5-Amino-6-(5-phosphoribosylamino)uracil + Ammonium | cytosol | 3.5.4.26 | 1121342.3.peg.854 | -
GTP diphosphokinase | ATP + GTP => AMP + Guanosine 3-diphosphate 5-triphosphate + H+ | cytosol | 2.7.6.5 | g.207086.CDS.2516 or g.207086.CDS.590 | -

Genes: 1121342.3.peg.854, 1121342.3.peg.856, g.207086.CDS.182, g.207086.CDS.1636, g.207086.CDS.1651, g.207086.CDS.454, 1121342.3.peg.571, g.207086.CDS.569, g.207086.CDS.2516, g.207086.CDS.590, 1121342.3.peg.857, 1121342.3.peg.855

Subsystem: Vitamin B2 metabolism